Coxiella burnetii RSA 493 (ModelSEED/ProjectNotebooks): One carbon pool by folate
Organism: Coxiella burnetii RSA 493
7 reactions and 4 genes.
The model file names no subsystems; reactions are grouped by the subsystem or pathway that their identifiers have in BiGG, VMH, KEGG or MetaCyc, so a group may be only a fragment of its pathway.

1. 5-methyltetrahydrofolate:NADP+ oxidoreductase (rxn00910), EC 1.5.1.20
   NADP + 5-Methyltetrahydrofolate ⇌ H+ + NADPH + 5-10-Methylenetetrahydrofolate  (cytosol)
   Genes: peg_1962

2. 5,10-methylenetetrahydrofolate:NADP+ oxidoreductase (rxn00907), EC 1.5.1.5
   NADP + 5-10-Methylenetetrahydrofolate ⇌ NADPH + 5-10-Methenyltetrahydrofolate  (cytosol)
   Genes: peg_299

3. 5,10-Methenyltetrahydrofolate 5-hydrolase(decyclizing) (rxn01211), EC 3.5.4.9
   5-10-Methenyltetrahydrofolate + H2O ⇌ H+ + 10-Formyltetrahydrofolate  (cytosol)
   Genes: peg_299

4. 5-methyltetrahydrofolate:NAD+ oxidoreductase (rxn04954), EC 1.5.1.20
   NAD + 5-Methyltetrahydrofolate ⇌ NADH + H+ + 5-10-Methylenetetrahydrofolate  (cytosol)
   Genes: peg_1962

5. 5-Formyltetrahydrofolate cyclo-ligase (ADP-forming) (rxn01653), EC 6.3.3.2
   5-Formyltetrahydrofolate + ATP → 5-10-Methenyltetrahydrofolate + ADP + Phosphate  (cytosol)
   Genes: peg_63

6. 5,6,7,8-Tetrahydrofolate:NADP+ oxidoreductase (rxn00686), EC 1.5.1.3
   Tetrahydrofolate + NADP ⇌ Dihydrofolate + H+ + NADPH  (cytosol)
   Genes: peg_1912

7. Dihydrofolate:NADP+ oxidoreductase (rxn01602), EC 1.5.1.3
   Dihydrofolate + NADP ⇌ H+ + NADPH + Folate  (cytosol)
   Genes: peg_1912

Genes: peg_1962, peg_299, peg_63, peg_1912